Pathway: Ubiquinone and other terpenoid-quinone biosynthesis - Microbacterium sp. Nx66
KEGG pathway minx00130
Organism: Microbacterium sp. Nx66 (Prokaryotes > Bacteria > Actinomycetota > Microbacterium)
Genes are placed on KEGG's reference pathway by orthology. The organism may not use every step.
Only part of this genome's gene assignments is listed here.
Class: Metabolism > Metabolism of cofactors and vitamins

## Reactions
* Isochorismate => 2-Succinyl-5-enolpyruvyl-6-hydroxy-3-cyclohexene-1-carboxylate. Isochorismate + 2-Oxoglutarate <=> 2-Succinyl-5-enolpyruvyl-6-hydroxy-3-cyclohexene-1-carboxylate + CO2 (R08165, EC 2.2.1.9). Catalysed by 2-succinyl-5-enolpyruvyl-6-hydroxy-3-cyclohexene-1-carboxylate synthase: menD (MICNX66_2810).
* (1R,6R)-6-Hydroxy-2-succinylcyclohexa-2,4-diene-1-carboxylate => 2-Succinylbenzoate. 2-Succinylbenzoate + H2O <=> (1R,6R)-6-Hydroxy-2-succinylcyclohexa-2,4-diene-1-carboxylate (R04031, EC 4.2.1.113). Catalysed by o-succinylbenzoate synthase: menC (MICNX66_0770), menC (MICNX66_2011), menC (MICNX66_2358).
* 2-Succinylbenzoyl-CoA <=> 1,4-Dihydroxy-2-naphthoyl-CoA. 2-Succinylbenzoyl-CoA <=> 1,4-Dihydroxy-2-naphthoyl-CoA + H2O (R07263, EC 4.1.3.36). Catalysed by naphthoate synthase: menB (MICNX66_0774).
* 1,4-Dihydroxy-2-naphthoate + all-trans-Polyprenyl diphosphate => Demethylmenaquinol. all-trans-Polyprenyl diphosphate + 1,4-Dihydroxy-2-naphthoate <=> Demethylmenaquinol + Diphosphate + CO2 (R10757, EC 2.5.1.74). Catalysed by 1,4-dihydroxy-2-naphthoate polyprenyltransferase: menA (MICNX66_2826).
* Phylloquinone => Phylloquinol. Phylloquinone + NADH + H+ <=> Phylloquinol + NAD+ (R03816, EC 1.6.5.2). Catalysed by NAD(P)H dehydrogenase (quinone): ytfG (MICNX66_0821).
* Menaquinone => Menaquinol. Menaquinone + H+ + NADH <=> Menaquinol + NAD+ (R02964, EC 1.6.5.2). Catalysed by NAD(P)H dehydrogenase (quinone): ytfG.
